Purine metabolism in Azobacteroides pseudotrichonymphae genomovar. CFP2
Subsystem of Path2Models BMID000000141233, a genome-scale metabolic model of Azobacteroides pseudotrichonymphae genomovar. CFP2. It holds 68 reactions and 37 genes.
The model assigns no subsystems; reactions are grouped by the KEGG pathway of their KEGG reaction, so a group may be only a fragment of its pathway. Arrows are two-way because the pipeline did not curate directions.

1. ATP:D-ribose-5-phosphate diphosphotransferase, EC 2.7.6.1
   H(+) + AMP + 5-phosphoribosyl diphosphate <=> ATP + D-ribose 5-phosphate  (intracellular)
   Genes: CFPG_252

2. 5'-Inosinate phosphoribohydrolase, EC 3.2.2.12
   hypoxanthine + D-ribose 5-phosphate <=> IMP(2-) + H2O  (intracellular)
   Genes: CFPG_467

3. IMP:L-aspartate ligase (GDP-forming), EC 6.3.4.4
   H(+) + IMP(2-) + L-aspartate(1-) + GTP <=> 2 H(+) + GDP(2-) + N(6)-(1,2-dicarboxylatoethyl)-AMP(4-) + phosphate  (intracellular)
   Genes: CFPG_404

4. N6-(1,2-dicarboxyethyl)AMP AMP-lyase (fumarate-forming), EC 4.3.2.2
   AMP + fumarate(2-) <=> N(6)-(1,2-dicarboxylatoethyl)-AMP(4-)  (intracellular)
   Genes: CFPG_568

5. 2'-Deoxyguanosine 5'-diphosphate:oxidized-thioredoxin 2'-oxidoreductase, EC 1.17.4.1
   thioredoxin + GDP(2-) <=> thioredoxin disulfide + H2O + dGDP  (intracellular)
   Genes: CFPG_623

6. ATP:dGMP phosphotransferase, EC 2.7.4.12, 2.7.4.8
   dGDP + ADP <=> ATP + dGMP(2-)  (intracellular)
   Genes: CFPG_402

7. 2'-Deoxyguanosine 5'-monophosphate phosphohydrolase, EC 3.1.3.2, 3.1.3.31, 3.1.3.5, 3.1.3.6, 3.6.1.11
   H2O + dGMP(2-) <=> 2'-deoxyguanosine + phosphate  (intracellular)
   Genes: CFPG_614

8. Deoxyguanosine:orthophosphate ribosyltransferase, EC 2.4.2.1, 2.4.2.4
   guanine + 2-deoxy-alpha-D-ribose 1-phosphate(2-) <=> 2'-deoxyguanosine + phosphate  (intracellular)
   Genes: CFPG_445

9. ATP:deoxyguanosine 5'-phosphotransferase, EC 2.7.1.113, 2.7.1.74
   H(+) + dGMP(2-) + ADP <=> ATP + 2'-deoxyguanosine  (intracellular)
   Genes: CFPG_614

10. 2'-Deoxyguanosine 5'-triphosphate diphosphohydrolase, EC 3.5.4.25, 3.6.1.-, 3.6.1.19, 3.6.1.23, 3.6.1.55, 3.6.1.56
   H2O + dGTP(3-) <=> H(+) + diphosphate(3-) + dGMP(2-)  (intracellular)
   Genes: CFPG_594

11. 5-phosphoribosylamine:diphosphate phospho-alpha-D-ribosyltransferase (glutamate-amidating), EC 2.4.2.14
   H2O + L-glutamine zwitterion + 5-phosphoribosyl diphosphate <=> diphosphate(3-) + 5-phosphonato-D-ribosylaminium(1-) + L-glutamate  (intracellular)
   Genes: CFPG_212

12. Xanthosine-5'-phosphate:L-glutamine amido-ligase (AMP-forming), EC 6.3.4.1, 6.3.5.2
   H2O + 5'-xanthylate(2-) + ATP + L-glutamine zwitterion <=> 2 H(+) + diphosphate(3-) + GMP(3-) + AMP + L-glutamate  (intracellular)
   Genes: CFPG_572

13. 5'-Phosphoribosylformylglycinamide:L-glutamine amido-ligase (ADP-forming), EC 6.3.5.3
   H2O + ATP + L-glutamine zwitterion + N(2)-formyl-N(1)-(5-phospho-D-ribosyl)glycinamide(2-) <=> H(+) + 2-(Formamido)-N1-(5-prime-phosphoribosyl)acetamidine + ADP + L-glutamate + phosphate  (intracellular)
   Genes: CFPG_601

14. 2-(Formamido)-N1-(5-phosphoribosyl)acetamidine cyclo-ligase (ADP-forming), EC 6.3.3.1
   H(+) + ATP + 2-(Formamido)-N1-(5-prime-phosphoribosyl)acetamidine <=> H(+) + 5-amino-1-(5-phosphonato-D-ribosyl)imidazol-3-ium + ADP + phosphate  (intracellular)
   Genes: CFPG_520

15. Xanthosine-5'-phosphate:ammonia ligase (AMP-forming), EC 6.3.4.1, 6.3.5.2
   2 H(+) + diphosphate(3-) + GMP(3-) + AMP <=> NH4(+) + 5'-xanthylate(2-) + ATP  (intracellular)
   Genes: CFPG_572

16. Urea amidohydrolase, EC 3.5.1.5
   2 H(+) + urea + H2O <=> CO(2) + 2 NH4(+)  (intracellular)
   Genes: CFPG_227 or CFPG_228

17. IMP:NAD+ oxidoreductase, EC 1.1.1.205
   H(+) + NADH(2-) + 5'-xanthylate(2-) <=> IMP(2-) + H2O + NAD(+)  (intracellular)
   Genes: CFPG_756

18. Inosine 5'-monophosphate phosphohydrolase, EC 3.1.3.1, 3.1.3.31, 3.1.3.5
   inosine + phosphate <=> IMP(2-) + H2O  (intracellular)
   Genes: CFPG_614

19. IMP:diphosphate phospho-D-ribosyltransferase, EC 2.4.2.8
   hypoxanthine + 5-phosphoribosyl diphosphate <=> diphosphate(3-) + IMP(2-)  (intracellular)
   Genes: CFPG_467

20. Inosine 5'-triphosphate pyrophosphohydrolase, EC 3.6.1.-, 3.6.1.19, 3.6.1.8
   H2O + ITP(3-) <=> H(+) + diphosphate(3-) + IMP(2-)  (intracellular)
   Genes: CFPG_594

21. IMP 1,2-hydrolase (decyclizing), EC 2.1.2.3, 3.5.4.10
   IMP(2-) + H2O <=> 5-formamido-1-(5-phospho-D-ribosyl)imidazole-4-carboxamide(2-)  (intracellular)
   Genes: CFPG_523

22. 10-Formyltetrahydrofolate:5'-phosphoribosyl-5-amino-4-imidazolecarboxamide formyltransferase, EC 2.1.2.3
   10-formyltetrahydrofolate(2-) + 5-amino-1-(5-phospho-D-ribosyl)imidazole-4-carboxamide(2-) <=> 5-formamido-1-(5-phospho-D-ribosyl)imidazole-4-carboxamide(2-) + (6S)-5,6,7,8-tetrahydrofolate  (intracellular)
   Genes: CFPG_523 or CFPG_294

23. 5-formaminoimidazole-4-carboxamide-1-beta-D-ribofuranosyl 5'-monophosphate synthetase, EC 6.3.4.-
   ATP + 5-amino-1-(5-phospho-D-ribosyl)imidazole-4-carboxamide(2-) + formate <=> 5-formamido-1-(5-phospho-D-ribosyl)imidazole-4-carboxamide(2-) + ADP + phosphate  (intracellular)
   Genes: CFPG_523

24. 10-Formyltetrahydrofolate:5'-phosphoribosylglycinamide formyltransferase, EC 2.1.2.2
   H(+) + N(2)-formyl-N(1)-(5-phospho-D-ribosyl)glycinamide(2-) + (6S)-5,6,7,8-tetrahydrofolate <=> 10-formyltetrahydrofolate(2-) + N(1)-(5-phospho-D-ribosyl)glycinamide(1-)  (intracellular)
   Genes: CFPG_294 or CFPG_523

25. 5-Phospho-D-ribosylamine:glycine ligase (ADP-forming), EC 6.3.4.13
   H(+) + N(1)-(5-phospho-D-ribosyl)glycinamide(1-) + ADP + phosphate <=> glycine + ATP + 5-phosphonato-D-ribosylaminium(1-)  (intracellular)
   Genes: CFPG_726

26. ATP:polynucleotide adenylyltransferase, EC 2.7.7.19, 2.7.7.48, 2.7.7.6
   ATP + A 3'-phosphopolynucleotide <=> diphosphate(3-) + A 3'-phosphopolynucleotide  (intracellular)
   Genes: CFPG_005 or CFPG_006 or CFPG_069

27. polyribonucleotide:phosphate adenylyltransferase, EC 2.7.7.8
   A 3'-phosphopolynucleotide + phosphate <=> A 3'-phosphopolynucleotide + ADP  (intracellular)
   Genes: CFPG_469

28. polyribonucleotide:phosphate guanylyltransferase, EC 2.7.7.8
   A 3'-phosphopolynucleotide + phosphate <=> GDP(2-) + A 3'-phosphopolynucleotide  (intracellular)
   Genes: CFPG_469

29. GTP:RNA guanylyltransferase (DNA-directed), EC 2.7.7.48, 2.7.7.6
   A 3'-phosphopolynucleotide + GTP <=> diphosphate(3-) + A 3'-phosphopolynucleotide  (intracellular)
   Genes: CFPG_005 or CFPG_006 or CFPG_069

30. Deoxyadenosine 5'-triphosphate:DNA deoxynucleotidyltransferase (DNA-directed), EC 2.7.7.7
   diphosphate(3-) + DNA <=> dATP + DNA  (intracellular)
   Genes: CFPG_251 or CFPG_255 or CFPG_268 or CFPG_351 or CFPG_629 or CFPG_644 or CFPG_645

31. ATP:dADP phosphotransferase, EC 2.7.4.6
   ATP + dADP <=> dATP + ADP  (intracellular)
   Genes: CFPG_120

32. dATP:pyruvate 2-O-phosphotransferase, EC 2.7.1.40
   pyruvate + dATP <=> H(+) + dADP + phosphoenolpyruvate  (intracellular)
   Genes: CFPG_120

33. 2'-Deoxyadenosine 5'-diphosphate:oxidized-thioredoxin 2'-oxidoreductase, EC 1.17.4.1
   thioredoxin + ADP <=> thioredoxin disulfide + H2O + dADP  (intracellular)
   Genes: CFPG_623

34. ATP:dAMP phosphotransferase, EC 2.7.4.11, 2.7.4.3
   dADP + ADP <=> ATP + dAMP  (intracellular)
   Genes: CFPG_466

35. 2'-Deoxyadenosine 5'-monophosphate phosphohydrolase, EC 3.1.3.5
   H2O + dAMP <=> 2'-deoxyadenosine + phosphate  (intracellular)
   Genes: CFPG_614

36. Deoxyadenosine:orthophosphate ribosyltransferase, EC 2.4.2.1, 2.4.2.4
   adenine + 2-deoxy-alpha-D-ribose 1-phosphate(2-) <=> 2'-deoxyadenosine + phosphate  (intracellular)
   Genes: CFPG_445

37. ATP:deoxyadenosine 5'-phosphotransferase, EC 2.7.1.74, 2.7.1.76
   H(+) + dAMP + ADP <=> ATP + 2'-deoxyadenosine  (intracellular)
   Genes: CFPG_614

38. ATP:pyruvate 2-O-phosphotransferase, EC 2.7.1.40
   pyruvate + ATP <=> H(+) + ADP + phosphoenolpyruvate  (intracellular)
   Genes: CFPG_120

39. GTP:pyruvate 2-O-phosphotransferase, EC 2.7.1.40
   H(+) + pyruvate + GTP <=> H(+) + GDP(2-) + phosphoenolpyruvate  (intracellular)
   Genes: CFPG_120

40. ATP:GMP phosphotransferase, EC 2.7.4.8
   H(+) + GMP(3-) + ATP <=> GDP(2-) + ADP  (intracellular)
   Genes: CFPG_402

41. ATP:GDP phosphotransferase, EC 2.7.4.6, 2.7.4.8
   H(+) + GTP + ADP <=> ATP + GDP(2-)  (intracellular)
   Genes: CFPG_120

42. dGTP:pyruvate 2-O-phosphotransferase, EC 2.7.1.40
   pyruvate + dGTP(3-) <=> H(+) + dGDP + phosphoenolpyruvate  (intracellular)
   Genes: CFPG_120

43. ATP:dGDP phosphotransferase, EC 2.7.4.6
   H(+) + ATP + dGDP <=> dGTP(3-) + ADP  (intracellular)
   Genes: CFPG_120

44. Deoxyguanosine 5'-triphosphate:DNA deoxynucleotidyltransferase (DNA-directed), EC 2.7.7.7
   diphosphate(3-) + DNA <=> dGTP(3-) + DNA  (intracellular)
   Genes: CFPG_251 or CFPG_255 or CFPG_268 or CFPG_351 or CFPG_629 or CFPG_644 or CFPG_645

45. XMP:pyrophosphate phosphoribosyltransferase, EC 2.4.2.22, 2.4.2.8
   9H-xanthine + 5-phosphoribosyl diphosphate <=> diphosphate(3-) + 5'-xanthylate(2-)  (intracellular)
   Genes: CFPG_467

46. GMP:diphosphate 5-phospho-alpha-D-ribosyltransferase, EC 2.4.2.22, 2.4.2.7, 2.4.2.8
   guanine + 5-phosphoribosyl diphosphate <=> diphosphate(3-) + GMP(3-)  (intracellular)
   Genes: CFPG_467

47. Guanosine 5'-monophosphate phosphohydrolase, EC 3.1.3.1, 3.1.3.2, 3.1.3.25, 3.1.3.31, 3.1.3.5, 3.1.3.6, 3.6.1.11
   guanosine + phosphate <=> GMP(3-) + H2O  (intracellular)
   Genes: CFPG_614

48. GTP diphosphohydrolase (diphosphate-forming), EC 3.5.4.25, 3.6.1.19, 3.6.1.55, 3.6.1.8, 3.6.1.9
   H2O + GTP <=> H(+) + diphosphate(3-) + GMP(3-)  (intracellular)
   Genes: CFPG_594

49. ATP:sulfate adenylyltransferase, EC 2.7.7.4
   H(+) + ATP + sulfate <=> diphosphate(3-) + adenosine 5'-phosphosulfate  (intracellular)
   Genes: CFPG_280 or CFPG_281

50. XTP pyrophosphohydrolase, EC 3.6.1.-, 3.6.1.19
   H(+) + diphosphate(3-) + 5'-xanthylate(2-) <=> XTP(3-) + H2O  (intracellular)
   Genes: CFPG_594

51. 2'-Deoxyinosine-5'-triphosphate pyrophosphohydrolase, EC 3.6.1.-, 3.6.1.19
   dITP + H2O <=> H(+) + diphosphate(3-) + dIMP  (intracellular)
   Genes: CFPG_594

52. Xanthosine 5'-phosphate phosphohydrolase, EC 3.1.3.5
   H2O + 5'-xanthylate(2-) <=> xanthosine + phosphate  (intracellular)
   Genes: CFPG_614

53. Xanthosine:orthophosphate ribosyltransferase, EC 2.4.2.-, 2.4.2.1
   9H-xanthine + alpha-D-ribose 1-phosphate(2-) <=> xanthosine + phosphate  (intracellular)
   Genes: CFPG_445

54. 1-(5'-Phosphoribosyl)-5-amino-4-(N-succinocarboxamide)-imidazole AMP-lyase, EC 4.3.2.2
   (2S)-2-[5-amino-1-(5-O-phosphonato-beta-D-ribosyl)imidazole-4-carboxamido]succinate <=> 5-amino-1-(5-phospho-D-ribosyl)imidazole-4-carboxamide(2-) + fumarate(2-)  (intracellular)
   Genes: CFPG_568

55. 1-(5-Phosphoribosyl)-5-amino-4-carboxyimidazole:L-aspartate ligase (ADP-forming), EC 6.3.2.6
   H(+) + (2S)-2-[5-amino-1-(5-O-phosphonato-beta-D-ribosyl)imidazole-4-carboxamido]succinate + ADP + phosphate <=> ATP + L-aspartate(1-) + 5-amino-1-(5-phosphonato-D-ribosyl)imidazole-4-carboxylate  (intracellular)
   Genes: CFPG_566

56. 5-carboxyamino-1-(5-phospho-D-ribosyl)imidazole carboxymutase, EC 5.4.99.18
   5-amino-1-(5-phosphonato-D-ribosyl)imidazole-4-carboxylate <=> 5-carboxylatoamino-1-(5-O-phosphonato-D-ribosyl)imidazole(3-)  (intracellular)
   Genes: CFPG_359

57. ATP:ADP phosphatransferase, EC 2.4.2.12, 2.7.4.6, 3.6.4.10
   ATP + ADP <=> ATP + ADP  (intracellular)
   Genes: CFPG_120

58. ATP:AMP phosphotransferase, EC 2.7.4.3
   AMP + ATP <=> 2 ADP  (intracellular)
   Genes: CFPG_466

59. Deoxyinosine:orthophosphate ribosyltransferase, EC 2.4.2.1, 2.4.2.4
   hypoxanthine + 2-deoxy-alpha-D-ribose 1-phosphate(2-) <=> phosphate + 2'-deoxyinosine  (intracellular)
   Genes: CFPG_445

60. ATP:IDP phosphotransferase, EC 2.7.4.6
   H(+) + ATP + IDP <=> ITP(3-) + ADP  (intracellular)
   Genes: CFPG_120

61. ATP:GTP 3'-diphosphotransferase, EC 2.7.6.5
   H(+) + AMP + guanosine 3'-diphosphate 5'-triphosphate <=> ATP + GTP  (intracellular)
   Genes: CFPG_413

62. ATP:dIDP phosphotransferase, EC 2.7.4.6
   dIDP + ATP <=> dITP + ADP  (intracellular)
   Genes: CFPG_120

63. ATP:adenosine 5'-phosphotransferase, EC 2.7.1.20, 2.7.1.74
   H(+) + AMP + ADP <=> adenosine + ATP  (intracellular)
   Genes: CFPG_614

64. Adenosine 5'-monophosphate phosphohydrolase, EC 3.1.3.1, 3.1.3.2, 3.1.3.31, 3.1.3.5, 3.1.3.6, 3.6.1.11, 3.6.1.5, 3.6.1.9
   adenosine + phosphate <=> AMP + H2O  (intracellular)
   Genes: CFPG_614

65. Adenosine:phosphate alpha-D-ribosyltransferase, EC 2.4.2.1, 2.4.2.28
   adenosine + phosphate <=> adenine + alpha-D-ribose 1-phosphate(2-)  (intracellular)
   Genes: CFPG_445

66. Adenosine ribohydrolase, EC 3.2.2.1, 3.2.2.7, 3.2.2.8
   H2O + adenosine <=> adenine + beta-D-ribose  (intracellular)
   Genes: CFPG_445

67. inosine:phosphate alpha-D-ribosyltransferase, EC 2.4.2.1, 2.4.2.15, 2.4.2.44
   hypoxanthine + alpha-D-ribose 1-phosphate(2-) <=> inosine + phosphate  (intracellular)
   Genes: CFPG_445

68. guanosine:phosphate alpha-D-ribosyltransferase, EC 2.4.2.1, 2.4.2.15
   guanine + alpha-D-ribose 1-phosphate(2-) <=> guanosine + phosphate  (intracellular)
   Genes: CFPG_445